Cardiolipin Biosynthesis CL(a-13:0/i-19:0/a-17:0/i-15:0) (SMP0047576, PW048482)

Organism: Homo sapiens
Category: Disease

Description:
Cardiolipin (CL) is an important component of the inner mitochondrial membrane where it constitutes about 20% of the total lipid composition. It is essential for the optimal function of numerous enzymes that are involved in mitochondrial energy metabolism. (Wikipedia) Cardiolipin biosynthesis occurs mainly in the mitochondria, but there also exists an alternative synthesis route for CDP-diacylglycerol that takes place in the endoplasmic reticulum. This second route may supplement this pathway. All membrane-localized enzymes are coloured dark green in the image. First, dihydroxyacetone phosphate (or glycerone phosphate) from glycolysis is used by the cytosolic enzyme glycerol-3-phosphate dehydrogenase [NAD(+)] to synthesize sn-glycerol 3-phosphate. Second, the mitochondrial outer membrane enzyme glycerol-3-phosphate acyltransferase esterifies an acyl-group to the sn-1 position of sn-glycerol 3-phosphate to form 1-acyl-sn-glycerol 3-phosphate (lysophosphatidic acid or LPA). Third, the enzyme 1-acyl-sn-glycerol-3-phosphate acyltransferase converts LPA into phosphatidic acid (PA or 1,2-diacyl-sn-glycerol 3-phosphate) by esterifying an acyl-group to the sn-2 position of the glycerol backbone. PA is then transferred to the inner mitochondrial membrane to continue cardiolipin synthesis. Fourth, magnesium-dependent phosphatidate cytidylyltransferase catalyzes the conversion of PA into CDP-diacylglycerol. Fifth, CDP-diacylglycerol--glycerol-3-phosphate 3-phosphatidyltransferase synthesizes phosphatidylglycerophosphate (PGP). Sixth, phosphatidylglycerophosphatase and protein-tyrosine phosphatase dephosphorylates PGP to form phosphatidylglycerol (PG). Last, cardiolipin synthase catalyzes the synthesis of cardiolipin by transferring a phosphatidyl group from a second CDP-diacylglycerol to PG. It requires a divalent metal cation cofactor. Newly synthesized cardiolipins undergo remodeling, a process carried out by the enzyme tafazzin. A mutated tafazzin gene disrupts this post-synthetic remodeling and causes Barth syndrome (BTHS), an X-linked human disease (PMID: 16973164). BTHS patients seem to lack acyl specificity and consequently, many potential cardiolipin species can exist (PMID: 16226238).

Reactions:
1. NADH + Dihydroxyacetone phosphate + Hydrogen Ion => NAD + Glycerol 3-phosphate; catalysed by Glycerol-3-phosphate dehydrogenase [NAD(+)], cytoplasmic (GPD1)
2. Anteisotridecanoyl-CoA + Glycerol 3-phosphate => Coenzyme A + LPA(a-13:0/0:0); catalysed by Glycerol-3-phosphate acyltransferase 1, mitochondrial (GPAM)
3. LPA(a-13:0/0:0) + Isononadecanoyl-CoA => Coenzyme A + PA(a-13:0/i-19:0); catalysed by 1-acyl-sn-glycerol-3-phosphate acyltransferase epsilon (AGPAT5)
4. Cytidine triphosphate + PA(a-13:0/i-19:0) => CDP-DG(a-13:0/i-19:0) + Pyrophosphate; catalysed by Phosphatidate cytidylyltransferase 2 (CDS2); EC 2.7.7.41
5. CDP-DG(a-13:0/i-19:0) + Glycerol 3-phosphate => Cytidine monophosphate + PGP(a-13:0/i-19:0); catalysed by CDP-diacylglycerol--glycerol-3-phosphate 3-phosphatidyltransferase, mitochondrial (PGS1); EC 2.7.8.5
6. Water + PGP(a-13:0/i-19:0) => PG(a-13:0/i-19:0) + Phosphate; catalysed by Phosphatidylglycerophosphatase and protein-tyrosine phosphatase 1 (PTPMT1)
7. PG(a-13:0/i-19:0) + CDP-DG(a-17:0/i-15:0) => Cytidine monophosphate + CL(a-13:0/i-19:0/a-17:0/i-15:0); catalysed by Cardiolipin synthase (CRLS1)

Linked pathways:
Glycolysis via Dihydroxyacetone phosphate

Proteins:
Phosphatidate cytidylyltransferase 2 (CDS2, O95674); Cardiolipin synthase (CRLS1, Q9UJA2); CDP-diacylglycerol--glycerol-3-phosphate 3-phosphatidyltransferase, mitochondrial (PGS1, Q32NB8); Glycerol-3-phosphate acyltransferase 1, mitochondrial (GPAM, Q9HCL2); Glycerol-3-phosphate dehydrogenase [NAD(+)], cytoplasmic (GPD1, P21695); Phosphatidylglycerophosphatase and protein-tyrosine phosphatase 1 (PTPMT1, Q8WUK0); 1-acyl-sn-glycerol-3-phosphate acyltransferase epsilon (AGPAT5, Q9NUQ2)

Metabolites:
Anteisotridecanoyl-CoA; CDP-DG(a-13:0/i-19:0); CDP-DG(a-17:0/i-15:0); CL(a-13:0/i-19:0/a-17:0/i-15:0); Coenzyme A; Cytidine monophosphate; Cytidine triphosphate; Dihydroxyacetone phosphate; Glycerol 3-phosphate; Hydrogen Ion; Isononadecanoyl-CoA; LPA(a-13:0/0:0); NAD; NADH; PA(a-13:0/i-19:0); PG(a-13:0/i-19:0); PGP(a-13:0/i-19:0); Phosphate; Pyrophosphate; Water

References:
PMID 16678169, PMID 21173190, PMID 22409430, PMID 18238778, PMID 16460752, PMID 24549054, PMID 7772607, PMID 14702039, PMID 17974005